Biosynthesis of unsaturated fatty acids in Yarrowia lipolytica
Subsystem of v4.1.2 (Halion1/dFBA-Y.lipo), a genome-scale metabolic model of Yarrowia lipolytica. It holds 79 reactions and 17 genes.

1. acetyl-CoA C-acyltransferase (palmitoyl-CoA) (y000100), EC 2.3.1.16
   3-oxooctadecanoyl-CoA + CoA → acetyl-CoA + palmitoyl-CoA  (peroxisome)
   Genes: YALI0E18568g
   Note: Reaction included due to orthology and bidirectional BLAST with S. cerevisiae gene, added by getModelFromHomology

2. acyl-CoA oxidase (hexadecanoyl-CoA) (y000123), EC 1.3.3.6
   oxygen + palmitoyl-CoA → hexadec-2-enoyl-CoA + hydrogen peroxide  (peroxisome)
   Genes: YALI0D24750g

3. peroxisomal acyl-CoA thioesterase (y000847), EC 3.1.2.2
   H2O + palmitoyl-CoA → CoA + H+ + palmitate  (peroxisome)
   Genes: YALI0F14729g
   Evidence: PMID 10092594
   Note: Reaction included due to orthology with S. cerevisiae gene, added by getModelFromHomology

4. acetyl-CoA C-acyltransferase (tetracosanoyl-CoA) (y000101), EC 2.3.1.16
   3-oxohexacosanoyl-CoA + CoA → acetyl-CoA + tetracosanoyl-CoA  (peroxisome)
   Genes: YALI0E18568g
   Note: Reaction included due to orthology and bidirectional BLAST with S. cerevisiae gene, added by getModelFromHomology

5. acyl-CoA oxidase (tetracosanoyl-CoA) (y002241), EC 1.3.3.6
   oxygen + tetracosanoyl-CoA → hydrogen peroxide + trans-tetracos-2-enoyl-CoA  (peroxisome)
   Genes: YALI0E32835g or YALI0E06567g or YALI0D24750g or YALI0C23859g or YALI0E27654g or YALI0F10857g
   Evidence: PMID 12697341
   Note: POX2, POX4, POX5

6. acetyl-CoA C-acyltransferase (myristoyl-CoA) (y000102), EC 2.3.1.16
   3-oxopalmitoyl-CoA + CoA → acetyl-CoA + myristoyl-CoA  (peroxisome)
   Genes: YALI0E18568g
   Note: Reaction included due to orthology and bidirectional BLAST with S. cerevisiae gene, added by getModelFromHomology

7. acyl-CoA oxidase (tetradecanoyl-CoA) (y000125), EC 1.3.3.6
   myristoyl-CoA + oxygen → hydrogen peroxide + trans-tetradec-2-enoyl-CoA  (peroxisome)
   Genes: YALI0D24750g

8. peroxisomal acyl-CoA thioesterase (y000848), EC 3.1.2.2
   H2O + myristoyl-CoA → CoA + H+ + myristate  (peroxisome)
   Genes: YALI0F14729g
   Evidence: PMID 10092594
   Note: Reaction included due to orthology with S. cerevisiae gene, added by getModelFromHomology

9. acetyl-CoA C-acyltransferase (lauroyl-CoA) (y000105), EC 2.3.1.16
   3-oxotetradecanoyl-CoA + CoA → acetyl-CoA + lauroyl-CoA  (peroxisome)
   Genes: YALI0E18568g
   Note: Reaction included due to orthology and bidirectional BLAST with S. cerevisiae gene, added by getModelFromHomology

10. acyl-CoA oxidase (dodecanoyl-CoA) (y000121), EC 1.3.3.6
   lauroyl-CoA + oxygen → hydrogen peroxide + trans-dodec-2-enoyl-CoA  (peroxisome)
   Genes: YALI0D24750g

11. peroxisomal acyl-CoA thioesterase (y000845), EC 3.1.2.2
   H2O + lauroyl-CoA → CoA + H+ + laurate  (peroxisome)
   Genes: YALI0F14729g
   Evidence: PMID 10092594
   Note: Reaction included due to orthology with S. cerevisiae gene, added by getModelFromHomology

12. acetyl-CoA C-acyltransferase (octanoyl-CoA) (y000106), EC 2.3.1.16
   3-oxodecanoyl-CoA + CoA → acetyl-CoA + octanoyl-CoA  (peroxisome)
   Genes: YALI0E18568g
   Note: Reaction included due to orthology and bidirectional BLAST with S. cerevisiae gene, added by getModelFromHomology

13. peroxisomal acyl-CoA thioesterase (y000850), EC 3.1.2.2
   H2O + octanoyl-CoA → CoA + H+ + octanoate  (peroxisome)
   Genes: YALI0F14729g
   Evidence: PMID 10092594
   Note: Reaction included due to orthology with S. cerevisiae gene, added by getModelFromHomology

14. acyl-CoA oxidase (octanoyl-CoA) (y002238), EC 1.3.3.6
   octanoyl-CoA + oxygen → hydrogen peroxide + trans-oct-2-enoyl-CoA  (peroxisome)
   Genes: YALI0D24750g or YALI0D27654g or YALI0C23859g
   Evidence: PMID 12697341
   Note: POX3, POX4, POX5

15. acetyl-CoA C-acyltransferase (decanoyl-CoA) (y000107), EC 2.3.1.16
   3-oxolauroyl-CoA + CoA → acetyl-CoA + decanoyl-CoA  (peroxisome)
   Genes: YALI0E18568g
   Note: Reaction included due to orthology and bidirectional BLAST with S. cerevisiae gene, added by getModelFromHomology

16. acyl-CoA oxidase (decanoyl-CoA) (y000120), EC 1.3.3.6
   decanoyl-CoA + oxygen → hydrogen peroxide + trans-dec-2-enoyl-CoA  (peroxisome)
   Genes: YALI0D24750g

17. peroxisomal acyl-CoA thioesterase (y000844), EC 3.1.2.2
   decanoyl-CoA + H2O → CoA + decanoate + H+  (peroxisome)
   Genes: YALI0F14729g
   Evidence: PMID 10092594
   Note: Reaction included due to orthology with S. cerevisiae gene, added by getModelFromHomology

18. acyl-CoA oxidase (hexacosanoyl-CoA) (y000122), EC 1.3.3.6
   hexacosanoyl-CoA + oxygen → hydrogen peroxide + trans-hexacos-2-enoyl-CoA  (peroxisome)
   Genes: YALI0D24750g

19. 3-oxoacyl-ACP reductase (3-hydroxybutanoyl-ACP) (y002145), EC 1.1.1.100
   H+ + NADPH + acetoacetyl-ACP → NADP(+) + 3-hydroxybutanoyl-ACP  (mitochondrion)
   Genes: YALI0C19965g or YALI0D05929g or YALI0F29975g
   Evidence: PMID 9388293
   Note: Reaction included due to orthology with S. cerevisiae gene, added by getModelFromHomology

20. 3-oxoacyl-ACP reductase (3-hydroxyhexanoyl-ACP) (y002146), EC 1.1.1.100
   H+ + NADPH + 3-oxo-hexanoyl-ACP → NADP(+) + 3-hydroxyhexanoyl-ACP  (mitochondrion)
   Genes: YALI0C19965g or YALI0D05929g or YALI0F29975g
   Evidence: PMID 9388293
   Note: Reaction included due to orthology with S. cerevisiae gene, added by getModelFromHomology

21. 3-oxoacyl-ACP reductase (3-hydroxyoctanoyl-ACP) (y002147), EC 1.1.1.100
   H+ + NADPH + 3-oxo-octanoyl-ACP → NADP(+) + 3-hydroxyoctanoyl-ACP  (mitochondrion)
   Genes: YALI0C19965g or YALI0D05929g or YALI0F29975g
   Evidence: PMID 9388293
   Note: Reaction included due to orthology with S. cerevisiae gene, added by getModelFromHomology

22. elongase I (3-oxotetradecanoyl-CoA) (y002154), EC 2.3.1.199
   lauroyl-CoA + malonyl-CoA + H+ → CO2 + CoA + 3-oxotetradecanoyl-CoA  (endoplasmic reticulum membrane)
   Genes: YALI0B20196g
   Evidence: PMID 22345606
   Note: Reaction included due to bidirectional BLAST with S. cerevisiae gene, added by getModelFromHomology

23. B-ketoacyl-CoA reductase ((S)-3-hydroxytetradecanoyl-CoA) (y002161), EC 1.1.1.330
   H+ + 3-oxotetradecanoyl-CoA + NADPH → NADP(+) + (S)-3-hydroxytetradecanoyl-CoA  (endoplasmic reticulum membrane)
   Genes: YALI0A06787g
   Evidence: PMID 22345606
   Note: Reaction included due to orthology and bidirectional BLAST with S. cerevisiae gene, added by getModelFromHomology

24. B-hydroxyacyl-CoA dehydratase (trans-tetradec-2-enoyl-CoA) (y002168), EC 4.2.1.134
   (S)-3-hydroxytetradecanoyl-CoA ⇌ H2O + trans-tetradec-2-enoyl-CoA  (endoplasmic reticulum membrane)
   Genes: YALI0F11935g
   Evidence: PMID 22345606
   Note: Reaction included due to orthology with S. cerevisiae gene, added by getModelFromHomology

25. trans-2-enoyl-CoA reductase (n-C14:0CoA) (y002175), EC 1.3.1.93
   H+ + NADPH + trans-tetradec-2-enoyl-CoA → myristoyl-CoA + NADP(+)  (endoplasmic reticulum membrane)
   Genes: YALI0A04983g
   Evidence: PMID 22345606
   Note: Reaction included due to orthology with S. cerevisiae gene, added by getModelFromHomology

26. elongase I (3-oxopalmitoyl-CoA) (y002155), EC 2.3.1.199
   malonyl-CoA + H+ + myristoyl-CoA → CO2 + CoA + 3-oxopalmitoyl-CoA  (endoplasmic reticulum membrane)
   Genes: YALI0B20196g
   Evidence: PMID 22345606
   Note: Reaction included due to bidirectional BLAST with S. cerevisiae gene, added by getModelFromHomology

27. B-ketoacyl-CoA reductase ((S)-3-hydroxypalmitoyl-CoA) (y002162), EC 1.1.1.330
   H+ + 3-oxopalmitoyl-CoA + NADPH → NADP(+) + (S)-3-hydroxypalmitoyl-CoA  (endoplasmic reticulum membrane)
   Genes: YALI0A06787g
   Evidence: PMID 22345606
   Note: Reaction included due to orthology and bidirectional BLAST with S. cerevisiae gene, added by getModelFromHomology

28. B-hydroxyacyl-CoA dehydratase (trans-hexadec-2-enoyl-CoA) (y002169), EC 4.2.1.134
   (S)-3-hydroxypalmitoyl-CoA ⇌ H2O + trans-hexadec-2-enoyl-CoA  (endoplasmic reticulum membrane)
   Genes: YALI0F11935g
   Evidence: PMID 22345606
   Note: Reaction included due to orthology with S. cerevisiae gene, added by getModelFromHomology

29. trans-2-enoyl-CoA reductase (n-C16:0CoA) (y002176), EC 1.3.1.93
   H+ + NADPH + trans-hexadec-2-enoyl-CoA → palmitoyl-CoA + NADP(+)  (endoplasmic reticulum membrane)
   Genes: YALI0A04983g
   Evidence: PMID 22345606
   Note: Reaction included due to orthology with S. cerevisiae gene, added by getModelFromHomology

30. elongase II (3-oxooctadecanoyl-CoA) (y002156), EC 2.3.1.199
   malonyl-CoA + H+ + palmitoyl-CoA → CO2 + CoA + 3-oxooctadecanoyl-CoA  (endoplasmic reticulum membrane)
   Genes: YALI0B20196g
   Evidence: PMID 22345606
   Note: Reaction included due to bidirectional BLAST with S. cerevisiae gene, added by getModelFromHomology

31. B-ketoacyl-CoA reductase (3-hydroxyoctadecanoyl-CoA) (y002163), EC 1.1.1.330
   H+ + 3-oxooctadecanoyl-CoA + NADPH → NADP(+) + 3-hydroxyoctadecanoyl-CoA  (endoplasmic reticulum membrane)
   Genes: YALI0A06787g
   Evidence: PMID 22345606
   Note: Reaction included due to orthology and bidirectional BLAST with S. cerevisiae gene, added by getModelFromHomology

32. B-hydroxyacyl-CoA dehydratase (trans-octadec-2-enoyl-CoA) (y002170), EC 4.2.1.134
   3-hydroxyoctadecanoyl-CoA ⇌ H2O + trans-octadec-2-enoyl-CoA  (endoplasmic reticulum membrane)
   Genes: YALI0F11935g
   Evidence: PMID 22345606
   Note: Reaction included due to orthology with S. cerevisiae gene, added by getModelFromHomology

33. trans-2-enoyl-CoA reductase (n-C18:0CoA) (y002177), EC 1.3.1.93
   H+ + NADPH + trans-octadec-2-enoyl-CoA → stearoyl-CoA + NADP(+)  (endoplasmic reticulum membrane)
   Genes: YALI0A04983g
   Evidence: PMID 22345606
   Note: Reaction included due to orthology with S. cerevisiae gene, added by getModelFromHomology

34. elongase II or III (3-oxoicosanoyl-CoA) (y002157), EC 2.3.1.199
   malonyl-CoA + H+ + stearoyl-CoA → CO2 + CoA + 3-oxoicosanoyl-CoA  (endoplasmic reticulum membrane)
   Genes: YALI0B20196g
   Evidence: PMID 22345606
   Note: Reaction included due to orthology and bidirectional BLAST with S. cerevisiae gene, added by getModelFromHomology

35. B-ketoacyl-CoA reductase (3-hydroxyicosanoyl-CoA) (y002164), EC 1.1.1.330
   H+ + 3-oxoicosanoyl-CoA + NADPH → NADP(+) + 3-hydroxyicosanoyl-CoA  (endoplasmic reticulum membrane)
   Genes: YALI0A06787g
   Evidence: PMID 22345606
   Note: Reaction included due to orthology and bidirectional BLAST with S. cerevisiae gene, added by getModelFromHomology

36. B-hydroxyacyl-CoA dehydratase (trans-icos-2-enoyl-CoA) (y002171), EC 4.2.1.134
   3-hydroxyicosanoyl-CoA ⇌ H2O + trans-icos-2-enoyl-CoA  (endoplasmic reticulum membrane)
   Genes: YALI0F11935g
   Evidence: PMID 22345606
   Note: Reaction included due to orthology with S. cerevisiae gene, added by getModelFromHomology

37. trans-2-enoyl-CoA reductase (n-C20:0CoA) (y002178), EC 1.3.1.93
   H+ + NADPH + trans-icos-2-enoyl-CoA → icosanoyl-CoA + NADP(+)  (endoplasmic reticulum membrane)
   Genes: YALI0A04983g
   Evidence: PMID 22345606
   Note: Reaction included due to orthology with S. cerevisiae gene, added by getModelFromHomology

38. elongase II or III (3-oxodocosanoyl-CoA) (y002158), EC 2.3.1.199
   malonyl-CoA + H+ + icosanoyl-CoA → CO2 + CoA + 3-oxodocosanoyl-CoA  (endoplasmic reticulum membrane)
   Genes: YALI0B20196g
   Evidence: PMID 22345606
   Note: Reaction included due to orthology and bidirectional BLAST with S. cerevisiae gene, added by getModelFromHomology

39. B-ketoacyl-CoA reductase (3-hydroxydocosanoyl-CoA) (y002165), EC 1.1.1.330
   H+ + 3-oxodocosanoyl-CoA + NADPH → NADP(+) + 3-hydroxydocosanoyl-CoA  (endoplasmic reticulum membrane)
   Genes: YALI0A06787g
   Evidence: PMID 22345606
   Note: Reaction included due to orthology and bidirectional BLAST with S. cerevisiae gene, added by getModelFromHomology

40. B-hydroxyacyl-CoA dehydratase (trans-docos-2-enoyl-CoA) (y002172), EC 4.2.1.134
   3-hydroxydocosanoyl-CoA ⇌ H2O + trans-docos-2-enoyl-CoA  (endoplasmic reticulum membrane)
   Genes: YALI0F11935g
   Evidence: PMID 22345606
   Note: Reaction included due to orthology with S. cerevisiae gene, added by getModelFromHomology

41. trans-2-enoyl-CoA reductase (n-C22:0CoA) (y002179), EC 1.3.1.93
   H+ + NADPH + trans-docos-2-enoyl-CoA → docosanoyl-CoA + NADP(+)  (endoplasmic reticulum membrane)
   Genes: YALI0A04983g
   Evidence: PMID 22345606
   Note: Reaction included due to orthology with S. cerevisiae gene, added by getModelFromHomology

42. elongase II or III (3-oxotetracosanoyl-CoA) (y002159), EC 2.3.1.199
   malonyl-CoA + H+ + docosanoyl-CoA → CO2 + CoA + 3-oxotetracosanoyl-CoA  (endoplasmic reticulum membrane)
   Genes: YALI0B20196g
   Evidence: PMID 22345606
   Note: Reaction included due to orthology and bidirectional BLAST with S. cerevisiae gene, added by getModelFromHomology

43. B-ketoacyl-CoA reductase (3-hydroxytetracosanoyl-CoA) (y002166), EC 1.1.1.330
   H+ + 3-oxotetracosanoyl-CoA + NADPH → NADP(+) + 3-hydroxytetracosanoyl-CoA  (endoplasmic reticulum membrane)
   Genes: YALI0A06787g
   Evidence: PMID 22345606
   Note: Reaction included due to orthology and bidirectional BLAST with S. cerevisiae gene, added by getModelFromHomology

44. B-hydroxyacyl-CoA dehydratase (trans-tetracos-2-enoyl-CoA) (y002173), EC 4.2.1.134
   3-hydroxytetracosanoyl-CoA ⇌ H2O + trans-tetracos-2-enoyl-CoA  (endoplasmic reticulum membrane)
   Genes: YALI0F11935g
   Evidence: PMID 22345606
   Note: Reaction included due to orthology with S. cerevisiae gene, added by getModelFromHomology

45. trans-2-enoyl-CoA reductase (n-C24:0CoA) (y002180), EC 1.3.1.93
   H+ + NADPH + trans-tetracos-2-enoyl-CoA → tetracosanoyl-CoA + NADP(+)  (endoplasmic reticulum membrane)
   Genes: YALI0A04983g
   Evidence: PMID 22345606
   Note: Reaction included due to orthology with S. cerevisiae gene, added by getModelFromHomology

46. elongase III (3-oxohexacosanoyl-CoA) (y002160), EC 2.3.1.199
   malonyl-CoA + H+ + tetracosanoyl-CoA → CO2 + CoA + 3-oxohexacosanoyl-CoA  (endoplasmic reticulum membrane)
   Genes: YALI0B20196g
   Evidence: PMID 22345606
   Note: Reaction included due to orthology and bidirectional BLAST with S. cerevisiae gene, added by getModelFromHomology

47. B-ketoacyl-CoA reductase ((S)-3-hydroxyhexacosanoyl-CoA) (y002167), EC 1.1.1.330
   H+ + 3-oxohexacosanoyl-CoA + NADPH → NADP(+) + (S)-3-hydroxyhexacosanoyl-CoA  (endoplasmic reticulum membrane)
   Genes: YALI0A06787g
   Evidence: PMID 22345606
   Note: Reaction included due to orthology and bidirectional BLAST with S. cerevisiae gene, added by getModelFromHomology

48. B-hydroxyacyl-CoA dehydratase (trans-hexacos-2-enoyl-CoA) (y002174), EC 4.2.1.134
   (S)-3-hydroxyhexacosanoyl-CoA ⇌ H2O + trans-hexacos-2-enoyl-CoA  (endoplasmic reticulum membrane)
   Genes: YALI0F11935g
   Evidence: PMID 22345606
   Note: Reaction included due to orthology with S. cerevisiae gene, added by getModelFromHomology

49. trans-2-enoyl-CoA reductase (n-C26:0CoA) (y002181), EC 1.3.1.93
   H+ + NADPH + trans-hexacos-2-enoyl-CoA → NADP(+) + hexacosanoyl-CoA  (endoplasmic reticulum membrane)
   Genes: YALI0A04983g
   Evidence: PMID 22345606
   Note: Reaction included due to orthology with S. cerevisiae gene, added by getModelFromHomology

50. stearoyl-CoA desaturase (n-C18:0CoA - n-C18:1CoA), ER membrane (y002183), EC 1.14.19.1
   H+ + stearoyl-CoA + oxygen + NADH → 2 H2O + NAD + oleoyl-CoA  (endoplasmic reticulum membrane)
   Genes: YALI0C05951g
   Evidence: PMID 22345606
   Note: Reaction included due to orthology and bidirectional BLAST with S. cerevisiae gene, added by getModelFromHomology

51. palmitoyl-CoA desaturase (n-C16:0CoA - n-C16:1CoA), ER membrane (y002182), EC 1.14.19.1
   H+ + palmitoyl-CoA + oxygen + NADH → 2 H2O + palmitoleoyl-CoA + NAD  (endoplasmic reticulum membrane)
   Genes: YALI0C05951g
   Evidence: PMID 22345606
   Note: Reaction included due to orthology and bidirectional BLAST with S. cerevisiae gene, added by getModelFromHomology

52. peroxisomal acyl-CoA thioesterase (16:1) (y002234), EC 3.1.2.2
   H2O + palmitoleoyl-CoA → CoA + H+ + palmitoleate  (peroxisome)
   Genes: YALI0F14729g
   Evidence: PMID 16490786
   Note: Reaction included due to orthology with S. cerevisiae gene, added by getModelFromHomology

53. peroxisomal acyl-CoA thioesterase (18:1) (y002235), EC 3.1.2.2
   H2O + oleoyl-CoA → CoA + H+ + oleate  (peroxisome)
   Genes: YALI0F14729g
   Evidence: PMID 16490786
   Note: Reaction included due to orthology with S. cerevisiae gene, added by getModelFromHomology

54. acyl-CoA oxidase (palmitoleoyl-CoA) (y002242), EC 1.3.3.6
   oxygen + palmitoleoyl-CoA → hydrogen peroxide + trans-2,cis-9-hexadecadienoyl-CoA  (peroxisome)
   Genes: YALI0E32835g or YALI0E06567g or YALI0D24750g or YALI0C23859g or YALI0E27654g or YALI0F10857g
   Evidence: PMID 12697341
   Note: POX2, POX4, POX5

55. acyl-CoA oxidase (oleoyl-CoA) (y002245), EC 1.3.3.6
   oleoyl-CoA + oxygen → hydrogen peroxide + trans-2,cis-9-octadecadienoyl-CoA  (peroxisome)
   Genes: YALI0E32835g or YALI0E06567g or YALI0D24750g or YALI0C23859g or YALI0E27654g or YALI0F10857g
   Evidence: PMID 12697341
   Note: POX2, POX4, POX5

56. acetyl-CoA C-acyltransferase (acetyl-CoA) (y002283), EC 2.3.1.16
   CoA + acetoacetyl-CoA → 2 acetyl-CoA  (peroxisome)
   Genes: YALI0E18568g
   Evidence: PMID 12697341
   Note: Reaction included due to orthology and bidirectional BLAST with S. cerevisiae gene, added by getModelFromHomology

57. acetyl-CoA C-acyltransferase (butanoyl-CoA) (y002284), EC 2.3.1.16
   CoA + 3-oxohexanoyl-CoA → acetyl-CoA + butanoyl-CoA  (peroxisome)
   Genes: YALI0E18568g
   Evidence: PMID 12697341
   Note: Reaction included due to orthology and bidirectional BLAST with S. cerevisiae gene, added by getModelFromHomology

58. peroxisomal acyl-CoA thioesterase (4:0) (y002232), EC 3.1.2.2
   H2O + butanoyl-CoA → CoA + H+ + butyrate  (peroxisome)
   Genes: YALI0F14729g
   Evidence: PMID 16490786
   Note: Reaction included due to orthology with S. cerevisiae gene, added by getModelFromHomology

59. acyl-CoA oxidase (butanoyl-CoA) (y002236), EC 1.3.3.6
   oxygen + butanoyl-CoA → hydrogen peroxide + trans-but-2-enoyl-CoA  (peroxisome)
   Genes: YALI0D24750g or YALI0D27654g or YALI0C23859g
   Evidence: PMID 12697341
   Note: POX3, POX4, POX5

60. acetyl-CoA C-acyltransferase (hexanoyl-CoA) (y002285), EC 2.3.1.16
   CoA + 3-oxooctanoyl-CoA → acetyl-CoA + hexanoyl-CoA  (peroxisome)
   Genes: YALI0E18568g
   Evidence: PMID 12697341
   Note: Reaction included due to orthology and bidirectional BLAST with S. cerevisiae gene, added by getModelFromHomology

61. peroxisomal acyl-CoA thioesterase (6:0) (y002233), EC 3.1.2.2
   H2O + hexanoyl-CoA → CoA + H+ + hexanoate  (peroxisome)
   Genes: YALI0F14729g
   Evidence: PMID 16490786
   Note: Reaction included due to orthology with S. cerevisiae gene, added by getModelFromHomology

62. acyl-CoA oxidase (hexanoyl-CoA) (y002237), EC 1.3.3.6
   oxygen + hexanoyl-CoA → hydrogen peroxide + trans-hex-2-enoyl-CoA  (peroxisome)
   Genes: YALI0D24750g or YALI0D27654g or YALI0C23859g
   Evidence: PMID 12697341
   Note: POX3, POX4, POX5

63. acetyl-CoA C-acyltransferase (stearoyl-CoA) (y002286), EC 2.3.1.16
   CoA + 3-oxoicosanoyl-CoA → acetyl-CoA + stearoyl-CoA  (peroxisome)
   Genes: YALI0E18568g
   Evidence: PMID 12697341
   Note: Reaction included due to orthology and bidirectional BLAST with S. cerevisiae gene, added by getModelFromHomology

64. acyl-CoA oxidase (octadecanoyl-CoA) (y000124), EC 1.3.3.6
   oxygen + stearoyl-CoA → hydrogen peroxide + trans-octadec-2-enoyl-CoA  (peroxisome)
   Genes: YALI0D24750g

65. peroxisomal acyl-CoA thioesterase (y000849), EC 3.1.2.2
   H2O + stearoyl-CoA → CoA + H+ + stearate  (peroxisome)
   Genes: YALI0F14729g
   Evidence: PMID 10092594
   Note: Reaction included due to orthology with S. cerevisiae gene, added by getModelFromHomology

66. acetyl-CoA C-acyltransferase (icosanoyl-CoA) (y002287), EC 2.3.1.16
   CoA + 3-oxodocosanoyl-CoA → acetyl-CoA + icosanoyl-CoA  (peroxisome)
   Genes: YALI0E18568g
   Evidence: PMID 12697341
   Note: Reaction included due to orthology and bidirectional BLAST with S. cerevisiae gene, added by getModelFromHomology

67. acyl-CoA oxidase (icosanoyl-CoA) (y002239), EC 1.3.3.6
   oxygen + icosanoyl-CoA → hydrogen peroxide + trans-icos-2-enoyl-CoA  (peroxisome)
   Genes: YALI0E32835g or YALI0E06567g or YALI0D24750g or YALI0C23859g or YALI0E27654g or YALI0F10857g
   Evidence: PMID 12697341
   Note: POX2, POX4, POX5

68. acetyl-CoA C-acyltransferase (docosanoyl-CoA) (y002288), EC 2.3.1.16
   CoA + 3-oxotetracosanoyl-CoA → acetyl-CoA + docosanoyl-CoA  (peroxisome)
   Genes: YALI0E18568g
   Evidence: PMID 12697341
   Note: Reaction included due to orthology and bidirectional BLAST with S. cerevisiae gene, added by getModelFromHomology

69. acyl-CoA oxidase (docosanoyl-CoA) (y002240), EC 1.3.3.6
   oxygen + docosanoyl-CoA → hydrogen peroxide + trans-docos-2-enoyl-CoA  (peroxisome)
   Genes: YALI0E32835g or YALI0E06567g or YALI0D24750g or YALI0C23859g or YALI0E27654g or YALI0F10857g
   Evidence: PMID 12697341
   Note: POX2, POX4, POX5

70. acetyl-CoA C-acyltransferase (cis-tetradec-7-enoyl-CoA) (y002289), EC 2.3.1.16
   CoA + 3-oxo-cis-hexadec-9-enoyl-CoA → acetyl-CoA + cis-tetradec-7-enoyl-CoA  (peroxisome)
   Genes: YALI0E18568g
   Evidence: PMID 12697341
   Note: Reaction included due to orthology and bidirectional BLAST with S. cerevisiae gene, added by getModelFromHomology

71. acyl-CoA oxidase (cis-tetradec-7-enoyl-CoA) (y002243), EC 1.3.3.6
   oxygen + cis-tetradec-7-enoyl-CoA → hydrogen peroxide + trans-2,cis-7-tetradecadienoyl-CoA  (peroxisome)
   Genes: YALI0E32835g or YALI0E06567g or YALI0D24750g or YALI0C23859g or YALI0E27654g or YALI0F10857g
   Evidence: PMID 12697341
   Note: POX2, POX4, POX5

72. acetyl-CoA C-acyltransferase (cis-dodec-5-enoyl-CoA) (y002290), EC 2.3.1.16
   CoA + 3-oxo-cis-tetradec-7-enoyl-CoA → acetyl-CoA + cis-dodec-5-enoyl-CoA  (peroxisome)
   Genes: YALI0E18568g
   Evidence: PMID 12697341
   Note: Reaction included due to orthology and bidirectional BLAST with S. cerevisiae gene, added by getModelFromHomology

73. acyl-CoA oxidase (cis-dodec-5-enoyl-CoA) (y002244), EC 1.3.3.6
   oxygen + cis-dodec-5-enoyl-CoA → hydrogen peroxide + trans-2,cis-5-dodecadienoyl-CoA  (peroxisome)
   Genes: YALI0E32835g or YALI0E06567g or YALI0D24750g or YALI0C23859g or YALI0E27654g or YALI0F10857g
   Evidence: PMID 12697341
   Note: POX2, POX4, POX5

74. acetyl-CoA C-acyltransferase (cis-dec-3-enoyl-CoA) (y002291), EC 2.3.1.16
   CoA + 3-oxo-cis-dodec-5-enoyl-CoA → acetyl-CoA + cis-dec-3-enoyl-CoA  (peroxisome)
   Genes: YALI0E18568g
   Evidence: PMID 12697341
   Note: Reaction included due to orthology and bidirectional BLAST with S. cerevisiae gene, added by getModelFromHomology

75. acetyl-CoA C-acyltransferase (cis-hexadec-7-enoyl-CoA) (y002292), EC 2.3.1.16
   CoA + 3-oxo-cis-octadec-9-enoyl-CoA → acetyl-CoA + cis-hexadec-7-enoyl-CoA  (peroxisome)
   Genes: YALI0E18568g
   Evidence: PMID 12697341
   Note: Reaction included due to orthology and bidirectional BLAST with S. cerevisiae gene, added by getModelFromHomology

76. acyl-CoA oxidase (cis-hexadec-7-enoyl-CoA) (y002246), EC 1.3.3.6
   oxygen + cis-hexadec-7-enoyl-CoA → hydrogen peroxide + trans-2,cis-7-hexadecadienoyl-CoA  (peroxisome)
   Genes: YALI0E32835g or YALI0E06567g or YALI0D24750g or YALI0C23859g or YALI0E27654g or YALI0F10857g
   Evidence: PMID 12697341
   Note: POX2, POX4, POX5

77. acetyl-CoA C-acyltransferase (cis-tetradec-5-enoyl-CoA) (y002293), EC 2.3.1.16
   CoA + 3-oxo-cis-hexadec-7-enoyl-CoA → acetyl-CoA + cis-tetradec-5-enoyl-CoA  (peroxisome)
   Genes: YALI0E18568g
   Evidence: PMID 12697341
   Note: Reaction included due to orthology and bidirectional BLAST with S. cerevisiae gene, added by getModelFromHomology

78. acyl-CoA oxidase (cis-tetradec-5-enoyl-CoA) (y002247), EC 1.3.3.6
   oxygen + cis-tetradec-5-enoyl-CoA → hydrogen peroxide + trans-2,cis-5-tetradecadienoyl-CoA  (peroxisome)
   Genes: YALI0E32835g or YALI0E06567g or YALI0D24750g or YALI0C23859g or YALI0E27654g or YALI0F10857g
   Evidence: PMID 12697341
   Note: POX2, POX4, POX5

79. acetyl-CoA C-acyltransferase (cis-dodec-3-enoyl-CoA) (y002294), EC 2.3.1.16
   CoA + 3-oxo-cis-tetradec-5-enoyl-CoA → acetyl-CoA + cis-dodec-3-enoyl-CoA  (peroxisome)
   Genes: YALI0E18568g
   Evidence: PMID 12697341
   Note: Reaction included due to orthology and bidirectional BLAST with S. cerevisiae gene, added by getModelFromHomology